model_updatedBiggDatabase (BioSystemsUM/bit-analysis): genome-scale metabolic model of an organism or community that the file does not name
File model_Mtuberculosis_all_restrictive.xml in the GitHub repository BioSystemsUM/bit-analysis.

The model has 1702 reactions, 1985 metabolites and 909 genes. Metabolites by compartment: cytosol 1532, mitochondria 154, extracellular space 91, periplasm 85, chloroplast 49, endoplasmic reticulum 39, lysosome 13, peroxisome/glyoxysome 8, nucleus 4, thylakoid 3, wildtype staph aureus 3, thylakoid membrane 2, cytochrome complex 2.
The model file names no subsystems; reactions are grouped by the subsystem or pathway that their identifiers have in BiGG, VMH, KEGG or MetaCyc, so a group may be only a fragment of its pathway.

Subsystems (reactions, genes):
- Reactions with no subsystem: 1500, 850
- Transport: 200, 74
- Porphyrin and chlorophyll metabolism: 2, 2